Bacteria_sp_5 (MetabioinfomicsLab/Sanguineti_2025_code): aromatic biogenic amine degradation (bacteria)
Organism: an organism or community that the file does not name
4 reactions and 1 gene.

1. 2,5-dioxopentanoate:NADP+ 5-oxidoreductase (rxn00196_c0), EC 1.2.1.26
   H2O + NADP + 2,5-Dioxopentanoate <=> 2 H+ + NADPH + 2-Oxoglutarate  (cytosol)
   Genes: mca_mca_bin_89263_contig_118634_1313_3

2. 3-aminopropanal:NAD+ oxidoreductase (rxn00653_c0), EC 1.2.1.19, 1.5.1.35
   2 H+ + NADH + beta-Alanine <=> H2O + NAD + 3-Aminopropanal  (cytosol)
   Genes: mca_mca_bin_89263_contig_118634_1313_3

3. 4-aminobutanal:NAD+ 1-oxidoreductase (rxn01851_c0), EC 1.2.1.19, 1.5.1.35
   H2O + NAD + 4-Aminobutanal => 2 H+ + NADH + GABA  (cytosol)
   Genes: mca_mca_bin_89263_contig_118634_1313_3

4. 4-Trimethylammoniobutanal:NAD+ 1-oxidoreductase (rxn02350_c0), EC 1.2.1.47
   H2O + NAD + 4-Trimethylammoniobutanal <=> 2 H+ + NADH + gamma-butyrobetaine  (cytosol)
   Genes: mca_mca_bin_89263_contig_118634_1313_3